# Phosphotransferase system (PTS) - Anaeromyxobacter sp. K
KEGG pathway ank02060
Organism: Anaeromyxobacter sp. K (Prokaryotes > Bacteria > Myxococcota > Anaeromyxobacter)
The steps and any description are KEGG's general ones. This genome's genes are matched to them by orthology.
Only part of this genome's gene assignments is listed here.
Class: Environmental Information Processing > Membrane transport

## Interactions and regulation (reference wiring, genes placed by orthology)
* Key: -> activation, -| inhibition, => induced expression, =| repressed expression, --- binding, -+- dissociation, ..> indirect effect, -/- lost interaction, ... state change.
* D-Mannose is linked to AnaeK_0155 [manXa] (relation type not given)
* AnaeK_0155 [manXa] is linked to D-Mannose 6-phosphate (relation type not given)

## Genes
* AnaeK_0155: PTS system fructose subfamily IIA component [K02793; EC 2.7.1.191]
